One subsystem of GCF_000154205.1_ASM15420v1_genomic (zimmmermann-kogadeeva-group/GEMsembler), a genome-scale metabolic model of an organism or community that the file does not name: 8 reactions and 1 gene.

1. chitobiose N-acetylglucosaminohydrolase, EC 3.2.1.52, 3.2.1.29, 3.2.1.30
   H2O + Chitobiose => 2 N-Acetyl-D-glucosamine  (cytosol)
   Genes: NZ_DS362242.1_25863_23671

2. beta-D-Galactosyl-1,4-beta-D-glucosylceramide N-acetylhexosaminohydrolase, EC 3.2.1.52, 3.2.1.29, 3.2.1.30
   H2O + GA2 => LacCer + N-Acetyl-D-chondrosamine  (cytosol)
   Genes: NZ_DS362242.1_25863_23671

3. Trihexosylceramide N-acetylhexosaminohydrolase, EC 3.2.1.52, 3.2.1.29, 3.2.1.30
   H2O + Globoside => N-Acetyl-D-chondrosamine + Trihexosylceramide  (cytosol)
   Genes: NZ_DS362242.1_25863_23671

4. N-Acetyl-D-galactosaminyl-(N-acetylneuraminyl)-D-galactosyl-D- glucosylceramide N-acetylhexosaminohydrolase, EC 3.2.1.52, 3.2.1.29, 3.2.1.30
   H2O + GM2 => N-Acetyl-D-chondrosamine + GM3  (cytosol)
   Genes: NZ_DS362242.1_25863_23671

5. chitobiose N-acetylglucosaminohydrolase, EC 3.2.1.52, 3.2.1.29, 3.2.1.30
   H2O + Chitobiose => 2 N-Acetyl-beta-D-glucosamine  (cytosol)
   Genes: NZ_DS362242.1_25863_23671

6. beta-D-Galactosyl-1,4-beta-D-glucosylceramide N-acetylhexosaminohydrolase, EC 3.2.1.52, 3.2.1.29, 3.2.1.30
   H2O + GA2 => LacCer + N-Acetyl-beta-D-galactosamine  (cytosol)
   Genes: NZ_DS362242.1_25863_23671

7. Trihexosylceramide N-acetylhexosaminohydrolase, EC 3.2.1.52, 3.2.1.29, 3.2.1.30
   H2O + Globoside => Trihexosylceramide + N-Acetyl-beta-D-galactosamine  (cytosol)
   Genes: NZ_DS362242.1_25863_23671

8. N-Acetyl-D-galactosaminyl-(N-acetylneuraminyl)-D-galactosyl-D- glucosylceramide N-acetylhexosaminohydrolase, EC 3.2.1.52, 3.2.1.29, 3.2.1.30
   H2O + GM2 => GM3 + N-Acetyl-beta-D-galactosamine  (cytosol)
   Genes: NZ_DS362242.1_25863_23671

Subsystem: chitin degradation II (Vibrio)